Drug metabolism - cytochrome P450 in an organism or community that the file does not name
Subsystem of FNEB7-bin-3_model_KBase_model (celawson87/reverseEcology), a genome-scale metabolic model of an organism or community that the file does not name. It holds 3 reactions and 5 genes.
The model file names no subsystems; reactions are grouped by the subsystem or pathway that their identifiers have in BiGG, VMH, KEGG or MetaCyc, so a group may be only a fragment of its pathway.

1. 4-hydroxy-5-phenyltetrahydro-1,3-oxazin-2-one:NAD+ oxidoreductase (rxn11838_c0), EC 1.1.1.1
   NAD + 4-Hydroxy-5-phenyltetrahydro-1,3-oxazin-2-one ⇌ NADH + H+ + 5-Phenyl-1,3-oxazinane-2,4-dione  (cytosol_0)
   Genes: FNEB7-bin-3.genome.CDS.7273 or FNEB7-bin-3.genome.CDS.6475 or FNEB7-bin-3.genome.CDS.6332 or FNEB7-bin-3.genome.CDS.4366 or FNEB7-bin-3.genome.CDS.7057

2. alcophosphamide:NAD+ oxidoreductase (rxn11809_c0), EC 1.1.1.1
   NADH + H+ + Aldophosphamide ⇌ NAD + Alcophosphamide  (cytosol_0)
   Genes: FNEB7-bin-3.genome.CDS.7273 or FNEB7-bin-3.genome.CDS.6475 or FNEB7-bin-3.genome.CDS.7057 or FNEB7-bin-3.genome.CDS.6332 or FNEB7-bin-3.genome.CDS.4366

3. 2-phenyl-1,3-propanediol monocarbamate:NAD+ oxidoreductase (rxn11834_c0), EC 1.1.1.1
   NAD + 2-Phenyl-1,3-propanediol monocarbamate ⇌ NADH + H+ + 3-Carbamoyl-2-phenylpropionaldehyde  (cytosol_0)
   Genes: FNEB7-bin-3.genome.CDS.7057 or FNEB7-bin-3.genome.CDS.6332 or FNEB7-bin-3.genome.CDS.4366 or FNEB7-bin-3.genome.CDS.7273 or FNEB7-bin-3.genome.CDS.6475